AGORA2 Streptococcus agalactiae FSL S3 137: Glyoxylate and dicarboxylate metabolism
Organism: Streptococcus agalactiae FSL S3 137
6 reactions and 7 genes.

reaction | equation | compartment | EC | gene rule | PMID
3-Ethylmalate glyoxylate-lyase (CoA-butanoylating) | 3-Ethylmalate + CoA + H+ <-> Butanoyl-CoA + glyoxylate + H2O | cytosol | - | WP_000586353.1 | -
Glyoxylate Oxidase | glyoxylate + H2O + NAD+ -> 2 H+ + NADH + oxalate(2-) | cytosol | - | WP_000323650.1 | -
Glycolate dehydrogenase (NAD) | glyoxylate + H+ + NADH -> glycolate + NAD+ | cytosol | 1.1.1.26 | (SAG0043_RS114380 and SAG0043_RS114380) or SAG0043_RS114380 | -
Glycolate Dehydrogenase (NADP) | glyoxylate + H+ + NADPH -> glycolate + NADP+ | cytosol | 1.1.1.79 | SAG0043_RS114380 and SAG0043_RS114380 | -
Glycoaldehyde:CO2 ligase | CO2 + glycolaldehyde -> H+ + 3-hydroxypyruvate | cytosol | 4.1.1.40 | SAG0043_RS120625 or QOR44_RS02390 | -
hydroxypyruvate isomerase | 3-hydroxypyruvate <-> 2-Hydroxy-3-oxopropanoate | cytosol | 5.3.1.22 | lacA or WP_000686152.1 | -

Genes: WP_000586353.1, SAG0043_RS120625, QOR44_RS02390, WP_000323650.1, SAG0043_RS114380, lacA, WP_000686152.1